One subsystem of P. pastoris model iMT1026 v3 (27410/group-assignment-2021-group-8-malonic-acid-in-k-phaffii), a genome-scale metabolic model of Komagataella phaffii GS115: 15 reactions and 16 genes.

1. uroporphyrinogen decarboxylase (uroporphyrinogen I), EC 4.1.1.37
   4 H+ + Uroporphyrinogen I -> 4 CO2 + Coproporphyrinogen I  (cytosol)
   Genes: PAS_chr3_0954

2. 5-aminolevulinate synthase, EC 2.3.1.37
   H+ + Succinyl-CoA + Glycine -> CO2 + CoA + 5-Aminolevulinate  (mitochondria)
   Genes: PAS_chr2-1_0716

3. porphobilinogen synthase, EC 4.2.1.24
   2 5-Aminolevulinate -> 2 H2O + H+ + Porphobilinogen  (cytosol)
   Genes: PAS_chr4_0418

4. hydroxymethylbilane synthase, EC 2.5.1.61
   H2O + 4 Porphobilinogen -> 4 Ammonium + Hydroxymethylbilane  (cytosol)
   Genes: PAS_chr1-4_0303

5. uroporphyrinogen-III synthase, EC 4.2.1.75
   Hydroxymethylbilane -> H2O + Uroporphyrinogen III  (cytosol)
   Genes: PAS_chr2-1_0533

6. uroporphyrinogen methyltransferase, EC 2.1.1.107
   2 S-Adenosyl-L-methionine + Uroporphyrinogen III -> H+ + 2 S-Adenosyl-L-homocysteine + dihydrosirohydrochlorin  (cytosol)
   Genes: PAS_chr1-3_0078

7. sirohydrochlorin dehydrogenase, EC 1.3.1.76
   NAD+ + dihydrosirohydrochlorin -> H+ + NADH + sirohydrochlorin  (cytosol)
   Genes: PAS_chr1-4_0222

8. sirohydrochlorin ferrochetalase, EC 4.99.1.4
   Fe2+ + sirohydrochlorin -> 2 H+ + Siroheme  (cytosol)
   Genes: PAS_chr1-4_0222

9. uroporphyrinogen decarboxylase (uroporphyrinogen III), EC 4.1.1.37
   4 H+ + Uroporphyrinogen III -> 4 CO2 + Coproporphyrinogen III  (cytosol)
   Genes: PAS_chr3_0954

10. coproporphyrinogen oxidase (O2 required), EC 1.3.3.3
   2 H+ + Oxygen + Coproporphyrinogen III -> 2 H2O + 2 CO2 + Protoporphyrinogen IX  (cytosol)
   Genes: PAS_chr3_0943

11. protoporphyrinogen oxidase, mitochondrial, EC 1.3.3.4
   3 Oxygen + 2 Protoporphyrinogen IX -> 6 H2O + 2 Protoporphyrin  (mitochondria)
   Genes: PAS_chr4_0055

12. Ferrochelatase, mitochondrial, EC 4.99.1.1
   Fe2+ + Protoporphyrin -> 2 H+ + Protoheme  (mitochondria)
   Genes: PAS_chr3_0264

13. Heme O synthase, mitochondrial, EC 2.5.1.-
   H2O + Protoheme + Farnesyl diphosphate -> Diphosphate + Heme O  (mitochondria)
   Genes: PAS_chr1-3_0194

14. Heme O monooxygenase, mitochondrial
   Oxygen + NADH + Heme O -> H2O + H+ + NAD+ + Heme A  (mitochondria)
   Genes: PAS_chr4_0449 or PAS_chr3_0058 or PAS_FragB_0042

15. Cytochrome c apocytochrome-c-lyase, EC 4.4.1.17
   Protoheme -> Ferricytochrome c  (mitochondria)
   Genes: PAS_chr2-2_0293 and PAS_chr2-2_0290

Genes: PAS_chr1-3_0194, PAS_chr4_0449, PAS_chr3_0058, PAS_FragB_0042, PAS_chr2-2_0293, PAS_chr2-2_0290, PAS_chr3_0954, PAS_chr2-1_0716, PAS_chr3_0943, PAS_chr3_0264, PAS_chr1-4_0303, PAS_chr4_0418, PAS_chr4_0055, PAS_chr1-4_0222, PAS_chr1-3_0078, PAS_chr2-1_0533

Subsystem: Porphyrin and Chlorophyll Metabolism